Degradation of aromatic compounds - Dehalogenimonas sp. WBC-2
KEGG pathway dew01220
Organism: Dehalogenimonas sp. WBC-2 (Prokaryotes > Bacteria > Chloroflexota > Dehalogenimonas)
Genes are placed on KEGG's reference pathway by orthology. The organism may not use every step.
Class: Pathway map

Microorganisms are known to be capable of degrading diverse chemical substances including man-made chemicals in the environment that are mostly aromatic compounds. This diagram illustrates combination patterns of reaction modules for biodegradation of aromatic compounds, consisting of three main types of ring dihydroxylation modules, followed by meta- or ortho-cleavage modules, together with an optional preprocessing module for converting methyl group to carboxyl group on the aromatic ring.

## Reactions
  2-Hydroxymuconate <=> gamma-Oxalocrotonate (R03966, EC 5.3.2.6). Catalysed by 4-oxalocrotonate tautomerase: DGWBC_1425.
  2-Hydroxy-5-methyl-cis,cis-muconate <=> 2-Oxo-5-methyl-cis-muconate (R05389, EC 5.3.2.6). Catalysed by 4-oxalocrotonate tautomerase: DGWBC_1425.
